1496.3075.PATRIC.KEGGprot.bhi (csbl/cdifficile_diet_interactions): Pantothenate and CoA biosynthesis
Organism: an organism or community that the file does not name
13 reactions and 13 genes.
The model file names no subsystems; reactions are grouped by the subsystem or pathway that their identifiers have in BiGG, VMH, KEGG or MetaCyc, so a group may be only a fragment of its pathway.
Identifiers like cdc:CD196_3256 are KEGG genes, often of other species, which seem to stand in for this genome's matching genes.

- apo-ACP + CoA <=> Adenosine 3-5-bisphosphate + ACP in the cytosol. CoA:apo-[acyl-carrier-protein] pantetheinephosphotransferase (EC 2.7.8.-, 2.7.8.7), encoded by cdc:CD196_3256 or ahg:AHOG_18560.
- 2 Pyruvate + H+ => ALCTT + CO2 in the cytosol. Acetolactate Synthase (EC 2.2.1.6), encoded by cdf:CD630_15660 or cdc:CD196_1437.
- NADPH + H+ + ALCTT <=> 2,3-Dihydroxy-isovalerate + NADP in the cytosol. 2,3-Dihydroxy-3-Methylbutanoate:Nadp+ Oxidoreductase (Isomerizing) (EC 1.1.1.86), encoded by cdc:CD196_1436.
- 2,3-Dihydroxy-isovalerate => H2O + 3-Methyl-2-oxobutanoate in the cytosol. 2,3-Dihydroxy-3-methylbutanoate hydro-lyase (EC 4.2.1.9), encoded by cdc:CD196_1884.
- 5-10-Methylenetetrahydrofolate + H2O + 3-Methyl-2-oxobutanoate <=> 2-Dehydropantoate + Tetrahydrofolate in the cytosol. 3-CH3-2-OXOBUTANOATE-OH-CH3-XFER-RXN (EC 2.1.2.11), encoded by cdf:CD630_15130.
- NADP + Pantoate <=> NADPH + H+ + 2-Dehydropantoate in the cytosol. (R)-Pantoate:NADP+ 2-oxidoreductase (EC 1.1.1.169), encoded by cdc:CD196_0201.
- Pantetheine + ATP <=> Phosphopantetheine + ADP + H+ in the cytosol. ATP:pantothenate 4'-phosphotransferase (EC 2.7.1.33, 2.7.1.34), encoded by cdc:CD196_3346.
- Phosphopantetheine + ATP => Dephospho-CoA + PPi in the cytosol. Pantetheine-Phosphate Adenylyltransferase (EC 2.7.7.3), encoded by cdf:CD630_25580.
- ATP + Dephospho-CoA => ADP + CoA + H+ in the cytosol. Dephospho-Coa Kinase (EC 2.7.1.24), encoded by cdf:CD630_11290.
- ATP + PAN <=> ADP + H+ + 4-phosphopantothenate in the cytosol. ATP:pantothenate 4'-phosphotransferase (EC 2.7.1.33), encoded by cdc:CD196_3346.
- 4-phosphopantothenate + CTP + L-Cysteine => PPi + CMP + 2 H+ + (R)-4'-Phosphopantothenoyl-L-cysteine in the cytosol. (R)-4'-Phosphopantothenate:L-Cysteine Ligase (EC 6.3.2.5), encoded by gac:GACE_1883 or cdf:CD630_25870.
- (R)-4'-Phosphopantothenoyl-L-cysteine + H+ => CO2 + Phosphopantetheine in the cytosol. N-[(R)-4'-Phosphopantothenoyl]-L-cysteine carboxy-lyase (EC 4.1.1.36), encoded by gac:GACE_1883 or cdf:CD630_25870.
- N-Pantothenoylcysteine + ATP <=> ADP + H+ + (R)-4'-Phosphopantothenoyl-L-cysteine in the cytosol. ATP:pantothenate 4'-phosphotransferase (EC 2.7.1.33), encoded by cdc:CD196_3346.